Pathway: Carbon metabolism - Caldicellulosiruptor owensensis
KEGG pathway cow01200
Organism: Caldicellulosiruptor owensensis (Prokaryotes > Bacteria > other Bacillota > Caldicellulosiruptor)
Projected from a reference pathway through KEGG orthologs, so not all of it need apply to this organism.
Class: Pathway map

## Glycolysis (Embden-Meyerhof pathway), glucose => pyruvate (module M00001, complete in this genome)
1) alpha-D-Glucose => alpha-D-Glucose 6-phosphate. ATP + alpha-D-Glucose <=> ADP + alpha-D-Glucose 6-phosphate (R01786, EC 2.7.1.2). Catalysed by glucokinase: Calow_0407.
2) alpha-D-Glucose 6-phosphate <=> D-Fructose 6-phosphate (R13199, EC 5.3.1.9). Catalysed by glucose/mannose-6-phosphate isomerase: Calow_0495.
3) D-Fructose 6-phosphate => D-Fructose 1,6-bisphosphate. ATP + D-Fructose 6-phosphate <=> ADP + D-Fructose 1,6-bisphosphate (R00756, EC 2.7.1.11). Catalysed by 6-phosphofructokinase 1: Calow_1056; ATP-dependent phosphofructokinase / diphosphate-dependent phosphofructokinase: Calow_1568.
4) D-Fructose 1,6-bisphosphate <=> Glycerone phosphate + D-Glyceraldehyde 3-phosphate (R01068, EC 4.1.2.13). Catalysed by fructose-bisphosphate aldolase, class II: Calow_0497, Calow_2124.
5) Glycerone phosphate <=> D-Glyceraldehyde 3-phosphate. D-Glyceraldehyde 3-phosphate <=> Glycerone phosphate (R01015, EC 5.3.1.1). Catalysed by triosephosphate isomerase (TIM): Calow_1184.
6) D-Glyceraldehyde 3-phosphate <=> 3-Phospho-D-glyceroyl phosphate. D-Glyceraldehyde 3-phosphate + Orthophosphate + NAD+ <=> 3-Phospho-D-glyceroyl phosphate + NADH + H+ (R01061, EC 1.2.1.12). Catalysed by glyceraldehyde 3-phosphate dehydrogenase (phosphorylating): Calow_1185.
7) 3-Phospho-D-glyceroyl phosphate <=> 3-Phospho-D-glycerate. ATP + 3-Phospho-D-glycerate <=> ADP + 3-Phospho-D-glyceroyl phosphate (R01512, EC 2.7.2.3). Catalysed by phosphoglycerate kinase: Calow_1184.
8) 3-Phospho-D-glycerate <=> 2-Phospho-D-glycerate. 2-Phospho-D-glycerate <=> 3-Phospho-D-glycerate (R01518, EC 5.4.2.12). Catalysed by 2,3-bisphosphoglycerate-independent phosphoglycerate mutase: Calow_0259, Calow_1183.
9) 2-Phospho-D-glycerate <=> Phosphoenolpyruvate. 2-Phospho-D-glycerate <=> Phosphoenolpyruvate + H2O (R00658, EC 4.2.1.11). Catalysed by enolase 1/2/3: Calow_1182.
10) Phosphoenolpyruvate => Pyruvate. ATP + Pyruvate <=> ADP + Phosphoenolpyruvate (R00200, EC 2.7.1.40). Catalysed by pyruvate kinase: Calow_1057.

## Pentose phosphate pathway, non-oxidative phase, fructose-6P => ribose-5P (module M00007, complete in this genome)
1) D-Fructose 6-phosphate + D-Glyceraldehyde 3-phosphate <=> D-Erythrose 4-phosphate + D-Xylulose 5-phosphate (R01067, EC 2.2.1.1). Catalysed by transketolase: Calow_0320, Calow_0321, Calow_1741, Calow_1742, Calow_2057.
2) D-Erythrose 4-phosphate + D-Fructose 6-phosphate <=> Sedoheptulose 7-phosphate + D-Glyceraldehyde 3-phosphate. Sedoheptulose 7-phosphate + D-Glyceraldehyde 3-phosphate <=> D-Erythrose 4-phosphate + D-Fructose 6-phosphate (R08575, EC 2.2.1.2). Catalysed by transaldolase: Calow_1268.
3) Sedoheptulose 7-phosphate + D-Glyceraldehyde 3-phosphate <=> D-Ribose 5-phosphate + D-Xylulose 5-phosphate (R01641, EC 2.2.1.1). Catalysed by transketolase: Calow_0320, Calow_0321, Calow_1741, Calow_1742, Calow_2057.
4) D-Xylulose 5-phosphate <=> D-Ribulose 5-phosphate. D-Ribulose 5-phosphate <=> D-Xylulose 5-phosphate (R01529, EC 5.1.3.1). Catalysed by ribulose-phosphate 3-epimerase: Calow_0863.
5) D-Ribulose 5-phosphate <=> D-Ribose 5-phosphate. D-Ribose 5-phosphate <=> D-Ribulose 5-phosphate (R01056, EC 5.3.1.6). Catalysed by ribose 5-phosphate isomerase B: Calow_0508.

## Citrate cycle, first carbon oxidation, oxaloacetate => 2-oxoglutarate (module M00010, complete in this genome)
1) Oxaloacetate + Acetyl-CoA <=> Citrate. Citrate + CoA <=> Acetyl-CoA + H2O + Oxaloacetate (R00351, EC 2.3.3.3). Catalysed by citrate (Re)-synthase: Calow_0374, Calow_1908.
2) Citrate => Isocitrate. Citrate <=> cis-Aconitate + H2O (R01325, EC 4.2.1.3). Catalysed by aconitate hydratase A / 2-methylisocitrate dehydratase: Calow_0379. Then: Isocitrate <=> cis-Aconitate + H2O (R01900, EC 4.2.1.3). Catalysed by aconitate hydratase A / 2-methylisocitrate dehydratase: Calow_0379. Alternatively: Citrate <=> Isocitrate (R01324, EC 4.2.1.3). Catalysed by aconitate hydratase A / 2-methylisocitrate dehydratase: Calow_0379.
3) Isocitrate <=> 2-Oxoglutarate. Isocitrate + NAD+ <=> 2-Oxoglutarate + CO2 + NADH + H+ (R00709, EC 1.1.1.41). Catalysed by isocitrate dehydrogenase (NAD+): Calow_0380.

## Cysteine biosynthesis, serine => cysteine (module M00021, complete in this genome)
1) L-Serine => O-Acetyl-L-serine. L-Serine + Acetyl-CoA <=> O-Acetyl-L-serine + CoA (R00586, EC 2.3.1.30). Catalysed by serine O-acetyltransferase: Calow_1932.
2) O-Acetyl-L-serine + Hydrogen sulfide => L-Cysteine. O-Acetyl-L-serine + Hydrogen sulfide <=> L-Cysteine + Acetate (R00897, EC 2.5.1.47). Catalysed by cysteine synthase: Calow_1359.

## Phosphate acetyltransferase-acetate kinase pathway, acetyl-CoA => acetate (module M00579, complete in this genome)
1) Acetyl-CoA <=> Acetyl phosphate. Acetyl-CoA + Orthophosphate <=> CoA + Acetyl phosphate (R00230, EC 2.3.1.8). Catalysed by phosphate acetyltransferase: Calow_1273.
2) Acetyl phosphate <=> Acetate. ATP + Acetate <=> ADP + Acetyl phosphate (R00315, EC 2.7.2.1). Catalysed by acetate kinase: Calow_1272.

## Semi-phosphorylative Entner-Doudoroff pathway, gluconate => glycerate-3P (module M00308, partly present)
1) D-Gluconic acid => 2-Dehydro-3-deoxy-D-gluconate. Reaction R01538. No gene is listed for this step.
2) 2-Dehydro-3-deoxy-D-gluconate => 2-Dehydro-3-deoxy-6-phospho-D-gluconate. ATP + 2-Dehydro-3-deoxy-D-gluconate <=> ADP + 2-Dehydro-3-deoxy-6-phospho-D-gluconate (R01541, EC 2.7.1.45). Catalysed by 2-dehydro-3-deoxygluconokinase: Calow_2119.
3) 2-Dehydro-3-deoxy-6-phospho-D-gluconate <=> D-Glyceraldehyde 3-phosphate + Pyruvate (R05605, EC 4.1.2.14). Catalysed by 2-dehydro-3-deoxyphosphogluconate aldolase / (4S)-4-hydroxy-2-oxoglutarate aldolase: Calow_2120.
4) D-Glyceraldehyde 3-phosphate <=> 3-Phospho-D-glyceroyl phosphate. Reaction R01061 (Calow_1185), as in step 6 of module M00001.
5) 3-Phospho-D-glyceroyl phosphate <=> 3-Phospho-D-glycerate. Reaction R01512 (Calow_1184), as in step 7 of module M00001.

## Serine biosynthesis, glycerate-3P => serine (module M00020, partly present)
1) 3-Phospho-D-glycerate => 3-Phosphonooxypyruvate. 3-Phospho-D-glycerate + NAD+ <=> 3-Phosphonooxypyruvate + NADH + H+ (R01513, EC 1.1.1.95). Catalysed by D-3-phosphoglycerate dehydrogenase / 2-oxoglutarate reductase: Calow_1815.
2) 3-Phosphonooxypyruvate => O-Phospho-L-serine. Reaction R04173. No gene is listed for this step.
3) O-Phospho-L-serine => L-Serine. O-Phospho-L-serine + H2O <=> L-Serine + Orthophosphate (R00582, EC 3.1.3.3). Catalysed by phosphoserine phosphatase: Calow_1113.

## Further reactions
  Fumarate <=> (S)-Malate. (S)-Malate <=> Fumarate + H2O (R01082, EC 4.2.1.2). Catalysed by fumarate hydratase subunit alpha: Calow_2247; fumarate hydratase subunit beta: Calow_0366.
  Acetyl-CoA <=> Pyruvate. 2 Reduced ferredoxin + Acetyl-CoA + CO2 + 2 H+ <=> 2 Oxidized ferredoxin + Pyruvate + CoA (R01196, EC 1.2.7.1, 1.2.7.11). Catalysed by pyruvate ferredoxin oxidoreductase alpha subunit: Calow_0716, Calow_1450; pyruvate ferredoxin oxidoreductase beta subunit: Calow_0717; pyruvate ferredoxin oxidoreductase delta subunit: Calow_0715; pyruvate ferredoxin oxidoreductase gamma subunit: Calow_0714, Calow_1451; 2-oxoglutarate/2-oxoacid ferredoxin oxidoreductase subunit alpha: Calow_0914; 2-oxoglutarate/2-oxoacid ferredoxin oxidoreductase subunit beta: Calow_0915.
  D-Erythrose 4-phosphate + Glycerone phosphate => Sedoheptulose 1,7-bisphosphate. Sedoheptulose 1,7-bisphosphate <=> Glycerone phosphate + D-Erythrose 4-phosphate (R01829, EC 4.1.2.13). Catalysed by fructose-bisphosphate aldolase, class II: Calow_0497, Calow_2124.
  Pyruvate => Phosphoenolpyruvate. ATP + Pyruvate + Orthophosphate <=> AMP + Phosphoenolpyruvate + Diphosphate (R00206, EC 2.7.9.1). Catalysed by pyruvate, orthophosphate dikinase: Calow_1187.
  Succinyl-CoA <=> 2-Oxoglutarate. 2 Reduced ferredoxin + Succinyl-CoA + CO2 + 2 H+ <=> 2 Oxidized ferredoxin + 2-Oxoglutarate + CoA (R01197, EC 1.2.7.11, 1.2.7.3). Catalysed by 2-oxoglutarate/2-oxoacid ferredoxin oxidoreductase subunit alpha: Calow_0914; 2-oxoglutarate/2-oxoacid ferredoxin oxidoreductase subunit beta: Calow_0915; 2-oxoglutarate ferredoxin oxidoreductase subunit delta: Calow_0913; 2-oxoglutarate ferredoxin oxidoreductase subunit gamma: Calow_0916.
  Glycine => L-Serine. 5,10-Methylenetetrahydrofolate + Glycine + H2O <=> Tetrahydrofolate + L-Serine (R00945, EC 2.1.2.1). Catalysed by glycine hydroxymethyltransferase: Calow_0877.
  Glycine => Ammonia. Glycine + Tetrahydrofolate + NAD+ <=> 5,10-Methylenetetrahydrofolate + Ammonia + CO2 + NADH + H+ (R01221, EC 1.4.1.27). Catalysed by dihydrolipoyl dehydrogenase: Calow_0564.
  (S)-Malate <=> Pyruvate. (S)-Malate + NAD+ <=> Pyruvate + CO2 + NADH + H+ (R00214, EC 1.1.1.38). Catalysed by malate dehydrogenase (oxaloacetate-decarboxylating): Calow_0879.
  CO2 <=> Formylmethanofuran. Formylmethanofuran + 2 Oxidized ferredoxin + H2O <=> Methanofuran + 2 Reduced ferredoxin + CO2 + 2 H+ (R03015, EC 1.2.7.12). Catalysed by formylmethanofuran dehydrogenase subunit E: Calow_0196.
  CO2 <=> CO. CO + H2O + 2 Oxidized ferredoxin <=> CO2 + 2 Reduced ferredoxin + 2 H+ (R07157, EC 1.2.7.4). Catalysed by anaerobic carbon-monoxide dehydrogenase iron sulfur subunit: Calow_0667, Calow_2087.
  Formate + Tetrahydrofolate => 10-Formyltetrahydrofolate. Tetrahydrofolate + Formate + ATP <=> ADP + Orthophosphate + 10-Formyltetrahydrofolate (R00943, EC 6.3.4.3). Catalysed by formate--tetrahydrofolate ligase: Calow_1894.
  10-Formyltetrahydrofolate => 5,10-Methenyltetrahydrofolate. 5,10-Methenyltetrahydrofolate + H2O <=> 10-Formyltetrahydrofolate + H+ (R01655, EC 3.5.4.9). Catalysed by methylenetetrahydrofolate dehydrogenase (NADP+) / methenyltetrahydrofolate cyclohydrolase: Calow_0766.
  5,10-Methenyltetrahydrofolate => 5,10-Methylenetetrahydrofolate. 5,10-Methylenetetrahydrofolate + NADP+ <=> 5,10-Methenyltetrahydrofolate + NADPH (R01220, EC 1.5.1.5). Catalysed by methylenetetrahydrofolate dehydrogenase (NADP+) / methenyltetrahydrofolate cyclohydrolase: Calow_0766.
  5-Methyltetrahydrofolate + CO => Acetyl-CoA + Tetrahydrofolate. Tetrahydrofolate + Acetyl-CoA <=> 5-Methyltetrahydrofolate + CoA + CO (R10243, EC 2.1.1.258). Catalysed by 5-methyltetrahydrofolate corrinoid/iron sulfur protein methyltransferase: Calow_0596.
  Fumarate <=> Succinate. Fumarate + Coenzyme M + Coenzyme B <=> Succinate + Coenzyme M 7-mercaptoheptanoylthreonine-phosphate heterodisulfide (R10660, EC 1.3.4.1). Catalysed by fumarate reductase (CoM/CoB) subunit A: Calow_1774.
  Dihydrolipoylprotein => Lipoylprotein. Dihydrolipoylprotein + NAD+ <=> Lipoylprotein + NADH + H+ (R03815, EC 1.8.1.4). Catalysed by dihydrolipoyl dehydrogenase: Calow_0564.
  D-Ribose 5-phosphate <=> 5-Phospho-alpha-D-ribose 1-diphosphate. ATP + D-Ribose 5-phosphate <=> AMP + 5-Phospho-alpha-D-ribose 1-diphosphate (R01049, EC 2.7.6.1). Catalysed by ribose-phosphate pyrophosphokinase: Calow_0512.
  (Z)-But-2-ene-1,2,3-tricarboxylate <=> (2S,3R)-3-Hydroxybutane-1,2,3-tricarboxylate. (2S,3R)-3-Hydroxybutane-1,2,3-tricarboxylate <=> (Z)-But-2-ene-1,2,3-tricarboxylate + H2O (R04425, EC 4.2.1.99). Catalysed by aconitate hydratase A / 2-methylisocitrate dehydratase: Calow_0379.
  D-Glyceraldehyde => D-Glycerate. D-Glyceraldehyde + H2O + Oxidized ferredoxin <=> D-Glycerate + H+ + Reduced ferredoxin (R08571, EC 1.2.7.5). Catalysed by aldehyde:ferredoxin oxidoreductase: Calow_0668.
  Pyruvate => Acetyl-CoA. Pyruvate + CoA + NAD+ <=> Acetyl-CoA + CO2 + NADH + H+ (R00209, EC 1.2.1.104). Catalysed by dihydrolipoyl dehydrogenase: Calow_0564; pyruvate dehydrogenase E2 component (dihydrolipoyllysine-residue acetyltransferase): Calow_0563.
  2-Oxoglutarate => Succinyl-CoA. 2-Oxoglutarate + CoA + NAD+ <=> Succinyl-CoA + CO2 + NADH + H+ (R08549, EC 1.2.1.105). Catalysed by dihydrolipoyl dehydrogenase: Calow_0564.
  alpha-D-Glucose 6-phosphate <=> beta-D-Fructose 6-phosphate (R02740, EC 5.3.1.9). Catalysed by glucose/mannose-6-phosphate isomerase: Calow_0495.
  Formylmethanofuran => Formate. Formylmethanofuran + H2O <=> Formate + Methanofuran (R08060, EC 1.2.7.12). Catalysed by formylmethanofuran dehydrogenase subunit E: Calow_0196.

## Modules complete in this genome
  Cysteine biosynthesis, serine => cysteine (M00021)
  Citrate cycle, first carbon oxidation, oxaloacetate => 2-oxoglutarate (M00010)
  Glycolysis, core module involving three-carbon compounds (M00002)
  PRPP biosynthesis, ribose-5P => PRPP (M00005)
  Glycolysis (Embden-Meyerhof pathway), glucose => pyruvate (M00001)
  Pentose phosphate pathway, non-oxidative phase, fructose-6P => ribose-5P (M00007)
  Phosphate acetyltransferase-acetate kinase pathway, acetyl-CoA => acetate (M00579)
  Pyruvate oxidation, pyruvate => acetyl-CoA (M00307)
